Glyoxylate and dicarboxylate metabolism in an organism or community that the file does not name
Subsystem of XR_LR (itsamit/BovineGut), a genome-scale metabolic model of an organism or community that the file does not name. It holds 9 reactions and 9 genes.
The model file names no subsystems; reactions are grouped by the subsystem or pathway that their identifiers have in BiGG, VMH, KEGG or MetaCyc, so a group may be only a fragment of its pathway.

1. glycine synthase, EC 1.4.4.2, 1.8.1.4, 2.1.2.10
   NAD + Glycine + Tetrahydrofolate => NADH + CO2 + NH3 + 5-10-Methylenetetrahydrofolate  (c0lr)
   Genes: fig|6666666.1104740.peg.1015

2. 2-Phosphoglycolate phosphohydrolase, EC 3.1.3.18
   2-Phosphoglycolate + H2O => Glycolate + Phosphate  (c0lr)
   Genes: fig|6666666.1104740.peg.1502

3. hydroxypyruvate carboxy lyase glycolaldehyde forming, EC 4.1.1.40
   Hydroxypyruvate + H+ <=> Glycolaldehyde + CO2  (c0lr)
   Genes: fig|6666666.1104740.peg.606

4. Oxalate:CoA ligase (AMP-forming), EC 6.2.1.8
   Oxalate + ATP + CoA <=> Oxalyl-CoA + PPi + AMP  (c0pr)
   Genes: fig|6666666.670881.peg.1141

5. 4 hydroxy 2 oxoglutarate glyoxylate lyase pyruvate forming, EC 4.1.3.16, 4.1.3.42
   4-Hydroxy-2-oxoglutarate <=> Glyoxalate + Pyruvate  (c0pr)
   Genes: (fig|6666666.670881.peg.909 and fig|6666666.670881.peg.909) or fig|6666666.670881.peg.909

6. 2 oxoglutarate glyoxylate succinaldehydetransferase decarboxylating, EC 2.2.1.5
   2-Hydroxy-3-oxoadipate + CO2 <=> 2-Oxoglutarate + Glyoxalate + H+  (c0pr)
   Genes: fig|6666666.670881.peg.1775

7. 10-Formyltetrahydrofolate amidohydrolase, EC 3.5.1.10
   H2O + 10-Formyltetrahydrofolate => Formate + H+ + Tetrahydrofolate  (c0pr)
   Genes: fig|6666666.670881.peg.494

8. glycine synthase, EC 1.4.4.2, 1.8.1.4, 2.1.2.10
   NAD + Glycine + Tetrahydrofolate <=> NADH + CO2 + NH3 + 5-10-Methylenetetrahydrofolate  (c0pr)
   Genes: fig|6666666.670881.peg.2154

9. 2-Phosphoglycolate phosphohydrolase, EC 3.1.3.18
   2-Phosphoglycolate + H2O => Glycolate + Phosphate  (c0pr)
   Genes: fig|6666666.670881.peg.1442